A KEGG organism pathway
Organism: Sulfobacillus acidophilus TPY (Prokaryotes > Bacteria > Clostridia > Sulfobacillus)
Derived from the reference map by orthology, which does not show that the pathway is active here.

Reaction sequence 1 (genes listed for only part of it):
1) CO2 + D-Ribulose 1,5-bisphosphate => 3-Phospho-D-glycerate. D-Ribulose 1,5-bisphosphate + CO2 + H2O <=> 2 3-Phospho-D-glycerate (R00024, EC 4.1.1.39). Catalysed by ribulose-bisphosphate carboxylase large chain: rbcL (TPY_0782); ribulose-bisphosphate carboxylase small chain: rbcS (TPY_0781).
2) 3-Phospho-D-glycerate <=> 3-Phospho-D-glyceroyl phosphate. ATP + 3-Phospho-D-glycerate <=> ADP + 3-Phospho-D-glyceroyl phosphate (R01512, EC 2.7.2.3). Catalysed by phosphoglycerate kinase: pgk (TPY_1513).
3) 3-Phospho-D-glyceroyl phosphate <=> D-Glyceraldehyde 3-phosphate. D-Glyceraldehyde 3-phosphate + Orthophosphate + NAD+ <=> 3-Phospho-D-glyceroyl phosphate + NADH + H+ (R01061, EC 1.2.1.12). Catalysed by glyceraldehyde 3-phosphate dehydrogenase (phosphorylating): gapA (TPY_0779), gapA (TPY_1512).
4) D-Glyceraldehyde 3-phosphate <=> Glycerone phosphate (R01015, EC 5.3.1.1). Catalysed by triosephosphate isomerase (TIM): tpiA (TPY_1514).
5) D-Glyceraldehyde 3-phosphate + Glycerone phosphate <=> D-Fructose 1,6-bisphosphate. D-Fructose 1,6-bisphosphate <=> Glycerone phosphate + D-Glyceraldehyde 3-phosphate (R01068, EC 4.1.2.13). Catalysed by fructose-bisphosphate aldolase, class II: fbaA (TPY_0785), TPY_2019; fructose-bisphosphate aldolase, class I: fbaB (TPY_1071).
6) D-Fructose 1,6-bisphosphate => D-Fructose 6-phosphate. D-Fructose 1,6-bisphosphate + H2O <=> D-Fructose 6-phosphate + Orthophosphate (R00762, EC 3.1.3.11). Catalysed by fructose-1,6-bisphosphatase II: glpX (TPY_0773).
7) D-Fructose 6-phosphate + D-Glyceraldehyde 3-phosphate <=> D-Erythrose 4-phosphate + D-Xylulose 5-phosphate (R01067, EC 2.2.1.1). Catalysed by transketolase: tktA (TPY_0778), tktA (TPY_1052).
8) D-Erythrose 4-phosphate + Glycerone phosphate => Sedoheptulose 1,7-bisphosphate. Sedoheptulose 1,7-bisphosphate <=> Glycerone phosphate + D-Erythrose 4-phosphate (R01829, EC 4.1.2.13). Catalysed by fructose-bisphosphate aldolase, class II: fbaA, TPY_2019; fructose-bisphosphate aldolase, class I: fbaB.
9) From the product of step 7: D-Erythrose 4-phosphate + D-Fructose 6-phosphate <=> Sedoheptulose 7-phosphate + D-Glyceraldehyde 3-phosphate. Sedoheptulose 7-phosphate + D-Glyceraldehyde 3-phosphate <=> D-Erythrose 4-phosphate + D-Fructose 6-phosphate (R08575, EC 2.2.1.2). Catalysed by transaldolase / glucose-6-phosphate isomerase: talA (TPY_1051).
10) From the product of step 8: Sedoheptulose 1,7-bisphosphate => Sedoheptulose 7-phosphate. Reaction R01845. No gene is listed for this step.
11) Sedoheptulose 7-phosphate + D-Glyceraldehyde 3-phosphate <=> D-Ribose 5-phosphate + D-Xylulose 5-phosphate (R01641, EC 2.2.1.1). Catalysed by transketolase: tktA.
12) D-Ribose 5-phosphate <=> D-Ribulose 5-phosphate (R01056, EC 5.3.1.6). Catalysed by ribose 5-phosphate isomerase B: rpiB (TPY_0802).
13) From the product of step 11: D-Xylulose 5-phosphate <=> D-Ribulose 5-phosphate. D-Ribulose 5-phosphate <=> D-Xylulose 5-phosphate (R01529, EC 5.1.3.1). Catalysed by ribulose-phosphate 3-epimerase: rpe (TPY_0783), rpe (TPY_1143).
14) D-Ribulose 5-phosphate => D-Ribulose 1,5-bisphosphate. ATP + D-Ribulose 5-phosphate <=> ADP + D-Ribulose 1,5-bisphosphate (R01523, EC 2.7.1.19). Catalysed by phosphoribulokinase: prkB (TPY_0784).

Reaction sequence 2:
1) beta-D-Glucose 6-phosphate => D-Glucono-1,5-lactone 6-phosphate. beta-D-Glucose 6-phosphate + NADP+ <=> D-Glucono-1,5-lactone 6-phosphate + NADPH + H+ (R02736, EC 1.1.1.363, 1.1.1.49). Catalysed by glucose-6-phosphate 1-dehydrogenase: zwf (TPY_1049). Alternatively: beta-D-Glucose 6-phosphate + NAD+ <=> D-Glucono-1,5-lactone 6-phosphate + NADH + H+ (R10907, EC 1.1.1.363). Catalysed by glucose-6-phosphate 1-dehydrogenase: zwf.
2) D-Glucono-1,5-lactone 6-phosphate => 6-Phospho-D-gluconate. D-Glucono-1,5-lactone 6-phosphate + H2O <=> 6-Phospho-D-gluconate (R02035, EC 3.1.1.31). Catalysed by 6-phosphogluconolactonase: pgl (TPY_1047).
3) 6-Phospho-D-gluconate => D-Ribulose 5-phosphate. 6-Phospho-D-gluconate + NADP+ <=> D-Ribulose 5-phosphate + CO2 + NADPH + H+ (R01528, EC 1.1.1.44). Catalysed by 6-phosphogluconate dehydrogenase: gnd (TPY_1050). Alternatively: 6-Phospho-D-gluconate + NAD+ <=> D-Ribulose 5-phosphate + CO2 + NADH + H+ (R10221, EC 1.1.1.343). Catalysed by 6-phosphogluconate dehydrogenase: gnd.
4) D-Ribulose 5-phosphate <=> D-Xylulose 5-phosphate. Reaction R01529 (rpe), as in step 13 of reaction sequence 1.
5) From the product of step 3: D-Ribulose 5-phosphate <=> D-Ribose 5-phosphate. Reaction R01056 (rpiB), as in step 12 of reaction sequence 1.
6) D-Ribose 5-phosphate + D-Xylulose 5-phosphate <=> Sedoheptulose 7-phosphate + D-Glyceraldehyde 3-phosphate. Reaction R01641 (tktA), as in step 11 of reaction sequence 1.
7) Sedoheptulose 7-phosphate + D-Glyceraldehyde 3-phosphate <=> D-Erythrose 4-phosphate + D-Fructose 6-phosphate. Reaction R08575 (talA), as in step 9 of reaction sequence 1.
8) D-Erythrose 4-phosphate + D-Xylulose 5-phosphate <=> D-Fructose 6-phosphate + D-Glyceraldehyde 3-phosphate. Reaction R01067 (tktA), as in step 7 of reaction sequence 1.
9) D-Fructose 6-phosphate <=> alpha-D-Glucose 6-phosphate. alpha-D-Glucose 6-phosphate <=> D-Fructose 6-phosphate (R13199, EC 5.3.1.9). Catalysed by transaldolase / glucose-6-phosphate isomerase: talA.
10) alpha-D-Glucose 6-phosphate <=> beta-D-Glucose 6-phosphate (R02739, EC 5.3.1.9). Catalysed by transaldolase / glucose-6-phosphate isomerase: talA.

Reaction sequence 3:
1) alpha-D-Glucose => alpha-D-Glucose 6-phosphate. ATP + alpha-D-Glucose <=> ADP + alpha-D-Glucose 6-phosphate (R01786, EC 2.7.1.2). Catalysed by glucokinase: glk (TPY_1053).
2) alpha-D-Glucose 6-phosphate <=> D-Fructose 6-phosphate. Reaction R13199 (talA), as in step 9 of reaction sequence 2.
3) D-Fructose 6-phosphate => D-Fructose 1,6-bisphosphate. ATP + D-Fructose 6-phosphate <=> ADP + D-Fructose 1,6-bisphosphate (R00756, EC 2.7.1.11). Catalysed by 6-phosphofructokinase 1: pfk (TPY_3645).
4) D-Fructose 1,6-bisphosphate <=> Glycerone phosphate + D-Glyceraldehyde 3-phosphate. Reaction R01068 (fbaA, TPY_2019, fbaB), as in step 5 of reaction sequence 1.
5) Glycerone phosphate <=> D-Glyceraldehyde 3-phosphate. Reaction R01015 (tpiA), as in step 4 of reaction sequence 1.
6) D-Glyceraldehyde 3-phosphate <=> 3-Phospho-D-glyceroyl phosphate. Reaction R01061 (gapA), as in step 3 of reaction sequence 1.
7) 3-Phospho-D-glyceroyl phosphate <=> 3-Phospho-D-glycerate. Reaction R01512 (pgk), as in step 2 of reaction sequence 1.
8) 3-Phospho-D-glycerate <=> 2-Phospho-D-glycerate. 2-Phospho-D-glycerate <=> 3-Phospho-D-glycerate (R01518, EC 5.4.2.12). Catalysed by 2,3-bisphosphoglycerate-independent phosphoglycerate mutase: gpm (TPY_1515).
9) 2-Phospho-D-glycerate <=> Phosphoenolpyruvate. 2-Phospho-D-glycerate <=> Phosphoenolpyruvate + H2O (R00658, EC 4.2.1.11). Catalysed by enolase 1/2/3: eno (TPY_1516).
10) Phosphoenolpyruvate => Pyruvate. ATP + Pyruvate <=> ADP + Phosphoenolpyruvate (R00200, EC 2.7.1.40). Catalysed by pyruvate kinase: pyk (TPY_3424).

Reaction sequence 4:
1) Acetyl-CoA + Oxaloacetate <=> Citrate. Citrate + CoA <=> Acetyl-CoA + H2O + Oxaloacetate (R00351, EC 2.3.3.5). Catalysed by 2-methylcitrate synthase: gltA (TPY_1127).
2) Citrate => cis-Aconitate. Citrate <=> cis-Aconitate + H2O (R01325, EC 4.2.1.3). Catalysed by aconitate hydratase A / 2-methylisocitrate dehydratase: acnA (TPY_1801).
3) cis-Aconitate => Isocitrate. Isocitrate <=> cis-Aconitate + H2O (R01900, EC 4.2.1.3). Catalysed by aconitate hydratase A / 2-methylisocitrate dehydratase: acnA.
4) Isocitrate => Glyoxylate. Isocitrate <=> Succinate + Glyoxylate (R00479, EC 4.1.3.1). Catalysed by isocitrate/methylisocitrate lyase: aceA (TPY_0122).
5) Acetyl-CoA + Glyoxylate <=> (S)-Malate. (S)-Malate + CoA <=> Acetyl-CoA + H2O + Glyoxylate (R00472, EC 2.3.3.9). Catalysed by malate synthase: aceB (TPY_0121).
6) (S)-Malate <=> Oxaloacetate. (S)-Malate + NAD+ <=> Oxaloacetate + NADH + H+ (R00342, EC 1.1.1.37). Catalysed by malate dehydrogenase: mdh (TPY_3585).

Reaction sequence 5:
1) Glycine + Lipoylprotein <=> [Protein]-S8-aminomethyldihydrolipoyllysine + CO2 (R03425, EC 1.4.4.2). Catalysed by glycine cleavage system P protein (glycine dehydrogenase) subunit 1: gcvPA (TPY_2802); glycine cleavage system P protein (glycine dehydrogenase) subunit 2: gcvPB (TPY_2801).
2) [Protein]-S8-aminomethyldihydrolipoyllysine + Tetrahydrofolate <=> Dihydrolipoylprotein + 5,10-Methylenetetrahydrofolate + Ammonia (R04125, EC 2.1.2.10). Catalysed by glycine cleavage system T protein (aminomethyltransferase): gcvT (TPY_2804).
3) Dihydrolipoylprotein => Lipoylprotein. Dihydrolipoylprotein + NAD+ <=> Lipoylprotein + NADH + H+ (R03815, EC 1.8.1.4). Catalysed by dihydrolipoyl dehydrogenase: TPY_2947, lpd (TPY_3236), lpd (TPY_3790).
4) From the substrate of step 2: Glycine + Tetrahydrofolate => Ammonia + 5,10-Methylenetetrahydrofolate. Glycine + Tetrahydrofolate + NAD+ <=> 5,10-Methylenetetrahydrofolate + Ammonia + CO2 + NADH + H+ (R01221, EC 1.4.1.27). Catalysed by glycine cleavage system P protein (glycine dehydrogenase) subunit 1: gcvPA; glycine cleavage system P protein (glycine dehydrogenase) subunit 2: gcvPB; dihydrolipoyl dehydrogenase: TPY_2947, lpd; glycine cleavage system T protein (aminomethyltransferase): gcvT; glycine cleavage system H protein: TPY_0765, gcvH (TPY_2803), gcvH (TPY_3525), gcvH (TPY_3526).

Reaction sequence 6:
1) Oxaloacetate + Acetyl-CoA <=> Citrate. Reaction R00351 (gltA), as in step 1 of reaction sequence 4.
2) Citrate => Isocitrate. Reaction R01325 (acnA), as in step 2 of reaction sequence 4. Then: Reaction R01900 (acnA), as in step 3 of reaction sequence 4. Alternatively: Citrate <=> Isocitrate (R01324, EC 4.2.1.3). Catalysed by aconitate hydratase A / 2-methylisocitrate dehydratase: acnA.
3) Isocitrate => 2-Oxoglutarate. Isocitrate + NADP+ <=> Oxalosuccinate + NADPH + H+ (R01899, EC 1.1.1.42). Catalysed by isocitrate dehydrogenase: icd (TPY_3586). Then: Oxalosuccinate <=> 2-Oxoglutarate + CO2 (R00268, EC 1.1.1.42). Catalysed by isocitrate dehydrogenase: icd. Alternatively: Isocitrate + NADP+ <=> 2-Oxoglutarate + CO2 + NADPH + H+ (R00267, EC 1.1.1.42). Catalysed by isocitrate dehydrogenase: icd.

Reaction sequence 7:
1) L-Serine => O-Acetyl-L-serine. L-Serine + Acetyl-CoA <=> O-Acetyl-L-serine + CoA (R00586, EC 2.3.1.30). Catalysed by serine O-acetyltransferase: cysE (TPY_2823).
2) O-Acetyl-L-serine + Hydrogen sulfide => L-Cysteine. O-Acetyl-L-serine + Hydrogen sulfide <=> L-Cysteine + Acetate (R00897, EC 2.5.1.47). Catalysed by cysteine synthase: cysK (TPY_0363), TPY_2783.

Reaction sequence 8 (genes listed for only part of it):
1) Acetyl-CoA <=> Pyruvate. 2 Reduced ferredoxin + Acetyl-CoA + CO2 + 2 H+ <=> 2 Oxidized ferredoxin + Pyruvate + CoA (R01196, EC 1.2.7.11). Catalysed by 2-oxoglutarate/2-oxoacid ferredoxin oxidoreductase subunit alpha: korA (TPY_2428); 2-oxoglutarate/2-oxoacid ferredoxin oxidoreductase subunit beta: korB (TPY_2429).
2) Pyruvate => Phosphoenolpyruvate. ATP + Pyruvate + Orthophosphate <=> AMP + Phosphoenolpyruvate + Diphosphate (R00206, EC 2.7.9.1). Catalysed by pyruvate, orthophosphate dikinase: ppdK (TPY_0724).
3) Phosphoenolpyruvate => Oxaloacetate. Orthophosphate + Oxaloacetate <=> H2O + Phosphoenolpyruvate + CO2 (R00345, EC 4.1.1.31). Catalysed by phosphoenolpyruvate carboxylase: ppc (TPY_0786).
4) Oxaloacetate <=> (S)-Malate. Reaction R00342 (mdh), as in step 6 of reaction sequence 4.
5) (S)-Malate <=> Fumarate. (S)-Malate <=> Fumarate + H2O (R01082, EC 4.2.1.2). Catalysed by fumarate hydratase, class II: fumC (TPY_0835).
6) Fumarate <=> Succinate. Quinone + Succinate <=> Hydroquinone + Fumarate (R02164, EC 1.3.5.1). Catalysed by succinate dehydrogenase flavoprotein subunit: sdhA (TPY_3362); succinate dehydrogenase iron-sulfur subunit: sdhB (TPY_3361).
7) Succinate <=> Succinyl-CoA. ATP + Succinate + CoA <=> ADP + Orthophosphate + Succinyl-CoA (R00405, EC 6.2.1.5). Catalysed by succinyl-CoA synthetase alpha subunit: sucD (TPY_3582); succinyl-CoA synthetase beta subunit: sucC (TPY_3583).
8) Succinyl-CoA <=> 2-Oxoglutarate. 2 Reduced ferredoxin + Succinyl-CoA + CO2 + 2 H+ <=> 2 Oxidized ferredoxin + 2-Oxoglutarate + CoA (R01197, EC 1.2.7.11, 1.2.7.3). Catalysed by 2-oxoglutarate/2-oxoacid ferredoxin oxidoreductase subunit alpha: korA; 2-oxoglutarate/2-oxoacid ferredoxin oxidoreductase subunit beta: korB.
9) 2-Oxoglutarate <=> Isocitrate. Reaction R00267 (icd), as in step 3 of reaction sequence 6.
10) Isocitrate => cis-Aconitate. Reaction R01900 (acnA), as in step 3 of reaction sequence 4.
11) cis-Aconitate => Citrate. Reaction R01325 (acnA), as in step 2 of reaction sequence 4.
12) Citrate => (3S)-Citryl-CoA. Reaction R01322. No gene is listed for this step.
13) (3S)-Citryl-CoA => Oxaloacetate + Acetyl-CoA. Reaction R00354. No gene is listed for this step.

Reaction sequence 9 (genes listed for only part of it):
1) Glycine => L-Serine. 5,10-Methylenetetrahydrofolate + Glycine + H2O <=> Tetrahydrofolate + L-Serine (R00945, EC 2.1.2.1). Catalysed by glycine hydroxymethyltransferase: glyA (TPY_3311).
2) L-Serine => Hydroxypyruvate. L-Serine + Glyoxylate <=> Hydroxypyruvate + Glycine (R00588, EC 2.6.1.45). Catalysed by alanine-glyoxylate transaminase / serine-glyoxylate transaminase / serine-pyruvate transaminase: TPY_0212, TPY_2944.
3) Hydroxypyruvate => D-Glycerate. Reaction R01388. No gene is listed for this step.
4) D-Glycerate => 2-Phospho-D-glycerate. Reaction R08572. No gene is listed for this step.
5) 2-Phospho-D-glycerate <=> Phosphoenolpyruvate. Reaction R00658 (eno), as in step 9 of reaction sequence 3.
6) Phosphoenolpyruvate => Oxaloacetate. Reaction R00345 (ppc), as in step 3 of reaction sequence 8.
7) Oxaloacetate <=> (S)-Malate. Reaction R00342 (mdh), as in step 6 of reaction sequence 4.
8) (S)-Malate => L-Malyl-CoA. Reaction R01256. No gene is listed for this step.
9) L-Malyl-CoA <=> Glyoxylate. Reaction R00473. No gene is listed for this step.
10) Glyoxylate => Glycine. Reaction R00588 (TPY_0212, TPY_2944), as in step 2 of reaction sequence 9.

Reaction sequence 10 (genes listed for only part of it):
1) D-Gluconic acid => 2-Dehydro-3-deoxy-D-gluconate. Reaction R01538. No gene is listed for this step.
2) 2-Dehydro-3-deoxy-D-gluconate => 2-Dehydro-3-deoxy-6-phospho-D-gluconate. ATP + 2-Dehydro-3-deoxy-D-gluconate <=> ADP + 2-Dehydro-3-deoxy-6-phospho-D-gluconate (R01541, EC 2.7.1.45). Catalysed by 2-dehydro-3-deoxygluconokinase: kdgK (TPY_1967).
3) 2-Dehydro-3-deoxy-6-phospho-D-gluconate <=> D-Glyceraldehyde 3-phosphate + Pyruvate (R05605, EC 4.1.2.14). Catalysed by 2-dehydro-3-deoxyphosphogluconate aldolase / (4S)-4-hydroxy-2-oxoglutarate aldolase: eda (TPY_1974).
4) D-Glyceraldehyde 3-phosphate <=> 3-Phospho-D-glyceroyl phosphate. Reaction R01061 (gapA), as in step 3 of reaction sequence 1.
5) 3-Phospho-D-glyceroyl phosphate <=> 3-Phospho-D-glycerate. Reaction R01512 (pgk), as in step 2 of reaction sequence 1.

Reaction sequence 11 (genes listed for only part of it):
1) Propanoyl-CoA => (S)-Methylmalonyl-CoA. Reaction R01859. No gene is listed for this step.
2) (S)-Methylmalonyl-CoA => (R)-Methylmalonyl-CoA. (R)-Methylmalonyl-CoA <=> (S)-Methylmalonyl-CoA (R02765, EC 5.1.99.1). Catalysed by methylmalonyl-CoA/ethylmalonyl-CoA epimerase: TPY_3502.
3) (R)-Methylmalonyl-CoA <=> Succinyl-CoA (R00833, EC 5.4.99.2). Catalysed by methylmalonyl-CoA mutase, N-terminal domain: TPY_1074, mcmA1 (TPY_3503); methylmalonyl-CoA mutase, C-terminal domain: mcmA2 (TPY_3394).

Further reactions:
- Acetyl-CoA => Malonyl-CoA. ATP + Acetyl-CoA + HCO3- <=> ADP + Orthophosphate + Malonyl-CoA (R00742, EC 6.4.1.2). Catalysed by acetyl-CoA carboxylase, biotin carboxylase subunit: accC (TPY_3297); acetyl-CoA carboxylase biotin carboxyl carrier protein: oadA (TPY_2613).
- Crotonoyl-CoA <=> (S)-3-Hydroxybutanoyl-CoA. (S)-3-Hydroxybutanoyl-CoA <=> Crotonoyl-CoA + H2O (R03026, EC 4.2.1.150). Catalysed by short-chain-enoyl-CoA hydratase: ysiB (TPY_0143).
- Acetoacetyl-CoA <=> Acetyl-CoA. 2 Acetyl-CoA <=> CoA + Acetoacetyl-CoA (R00238, EC 2.3.1.9). Catalysed by acetyl-CoA C-acetyltransferase: atoB (TPY_0957), atoB (TPY_1835).
- (2S)-Ethylmalonyl-CoA <=> (2R)-Ethylmalonyl-CoA (R09979, EC 5.1.99.1). Catalysed by methylmalonyl-CoA/ethylmalonyl-CoA epimerase: TPY_3502.
- D-Ribulose 1,5-bisphosphate => 2-Phosphoglycolate + 3-Phospho-D-glycerate. D-Ribulose 1,5-bisphosphate + Oxygen <=> 3-Phospho-D-glycerate + 2-Phosphoglycolate (R03140, EC 4.1.1.39). Catalysed by ribulose-bisphosphate carboxylase large chain: rbcL; ribulose-bisphosphate carboxylase small chain: rbcS.
- Glyoxylate + L-Glutamate => 2-Oxoglutarate + Glycine. Glycine + 2-Oxoglutarate <=> Glyoxylate + L-Glutamate (R00372, EC 2.6.1.44). Catalysed by alanine-glyoxylate transaminase / serine-glyoxylate transaminase / serine-pyruvate transaminase: TPY_0212, TPY_2944.
- Glyoxylate => Glycine. L-Alanine + Glyoxylate <=> Pyruvate + Glycine (R00369, EC 2.6.1.44). Catalysed by alanine-glyoxylate transaminase / serine-glyoxylate transaminase / serine-pyruvate transaminase: TPY_0212, TPY_2944.
- (S)-Malate <=> Pyruvate. (S)-Malate + NAD+ <=> Pyruvate + CO2 + NADH + H+ (R00214, EC 1.1.1.38). Catalysed by malate dehydrogenase (oxaloacetate-decarboxylating): sfcA (TPY_1489), sfcA (TPY_3584).
- Acetate => Acetyl-CoA. ATP + Acetate + CoA <=> AMP + Diphosphate + Acetyl-CoA (R00235, EC 6.2.1.1). Catalysed by acetyl-CoA synthetase: acs (TPY_0696), acs (TPY_2006), acs (TPY_2520), acs (TPY_2997), acs (TPY_3596), acs (TPY_3682).
- Formate + Tetrahydrofolate => 10-Formyltetrahydrofolate. Tetrahydrofolate + Formate + ATP <=> ADP + Orthophosphate + 10-Formyltetrahydrofolate (R00943, EC 6.3.4.3). Catalysed by formate--tetrahydrofolate ligase: fhs (TPY_1732).
- 10-Formyltetrahydrofolate => 5,10-Methenyltetrahydrofolate. 5,10-Methenyltetrahydrofolate + H2O <=> 10-Formyltetrahydrofolate + H+ (R01655, EC 3.5.4.9). Catalysed by methylenetetrahydrofolate dehydrogenase (NADP+) / methenyltetrahydrofolate cyclohydrolase: folD (TPY_3293).
- 5,10-Methenyltetrahydrofolate => 5,10-Methylenetetrahydrofolate. 5,10-Methylenetetrahydrofolate + NADP+ <=> 5,10-Methenyltetrahydrofolate + NADPH (R01220, EC 1.5.1.5). Catalysed by methylenetetrahydrofolate dehydrogenase (NADP+) / methenyltetrahydrofolate cyclohydrolase: folD.
- 3-Oxopropanoate => Acetyl-CoA. 3-Oxopropanoate + CoA + NAD+ <=> Acetyl-CoA + CO2 + NADH + H+ (R00705, EC 1.2.1.18, 1.2.1.27). Catalysed by malonate-semialdehyde dehydrogenase (acetylating) / methylmalonate-semialdehyde dehydrogenase: mmsA (TPY_1156).
- 3-Oxopropanoate => Acetyl-CoA. 3-Oxopropanoate + CoA + NADP+ <=> Acetyl-CoA + CO2 + NADPH + H+ (R00706, EC 1.2.1.18). Catalysed by malonate-semialdehyde dehydrogenase (acetylating) / methylmalonate-semialdehyde dehydrogenase: mmsA.
- 3-Phospho-D-glycerate => 3-Phosphonooxypyruvate. 3-Phospho-D-glycerate + NAD+ <=> 3-Phosphonooxypyruvate + NADH + H+ (R01513, EC 1.1.1.95). Catalysed by D-3-phosphoglycerate dehydrogenase / 2-oxoglutarate reductase: serA (TPY_2945).
- D-Ribose 5-phosphate <=> 5-Phospho-alpha-D-ribose 1-diphosphate. ATP + D-Ribose 5-phosphate <=> AMP + 5-Phospho-alpha-D-ribose 1-diphosphate (R01049, EC 2.7.6.1). Catalysed by ribose-phosphate pyrophosphokinase: prsA (TPY_0195).
- (Z)-But-2-ene-1,2,3-tricarboxylate <=> (2S,3R)-3-Hydroxybutane-1,2,3-tricarboxylate. (2S,3R)-3-Hydroxybutane-1,2,3-tricarboxylate <=> (Z)-But-2-ene-1,2,3-tricarboxylate + H2O (R04425, EC 4.2.1.99). Catalysed by aconitate hydratase A / 2-methylisocitrate dehydratase: acnA.
- Pyruvate => Acetyl-CoA. Pyruvate + CoA + NAD+ <=> Acetyl-CoA + CO2 + NADH + H+ (R00209, EC 1.2.1.104). Catalysed by pyruvate dehydrogenase E1 component subunit alpha: pdhA (TPY_3239); pyruvate dehydrogenase E1 component subunit beta: pdhB (TPY_3238); dihydrolipoyl dehydrogenase: TPY_2947, lpd; pyruvate dehydrogenase E2 component (dihydrolipoyllysine-residue acetyltransferase): aceF (TPY_3237).
- (S)-3-Hydroxybutanoyl-CoA <=> Acetoacetyl-CoA. (S)-3-Hydroxybutanoyl-CoA + NADP+ <=> Acetoacetyl-CoA + NADPH + H+ (R01976, EC 1.1.1.157). Catalysed by 3-hydroxybutyryl-CoA dehydrogenase: paaH (TPY_0958), paaH (TPY_3551), TPY_3799, paaH (TPY_3800).
- 2-Oxoglutarate => Succinyl-CoA. 2-Oxoglutarate + CoA + NAD+ <=> Succinyl-CoA + CO2 + NADH + H+ (R08549, EC 1.2.1.105). Catalysed by 2-oxoglutarate dehydrogenase E1 component: sucA (TPY_1625); dihydrolipoyl dehydrogenase: TPY_2947, lpd; 2-oxoglutarate dehydrogenase E2 component (dihydrolipoamide succinyltransferase): sucB (TPY_1624).
- alpha-D-Glucose 6-phosphate <=> beta-D-Fructose 6-phosphate (R02740, EC 5.3.1.9). Catalysed by transaldolase / glucose-6-phosphate isomerase: talA.
- L-Serine => Ammonia + Pyruvate. L-Serine <=> Pyruvate + Ammonia (R00220, EC 4.3.1.17, 4.3.1.19). Catalysed by L-serine dehydratase: sdaA (TPY_0305), sdaA (TPY_0306); threonine dehydratase: ilvA (TPY_0188).
- Formate => CO2. Formate + NAD+ <=> H+ + CO2 + NADH (R00519, EC 1.17.1.9). Catalysed by formate dehydrogenase major subunit: TPY_3056, TPY_3560.
- Formaldehyde => Formate. Formaldehyde + NAD+ + H2O <=> Formate + NADH + H+ (R00604, EC 1.2.1.46). Catalysed by glutathione-independent formaldehyde dehydrogenase: fdhA (TPY_2949).
- Formamide => Formate + Ammonia. Formamide + H2O <=> Formate + Ammonia (R00524, EC 3.5.1.49). Catalysed by formamidase: TPY_2888.

Name of this pathway: Carbon metabolism - Sulfobacillus acidophilus TPY
KEGG pathway say01200
Class: Pathway map

Carbon metabolism is the most basic aspect of life. This map presents an overall view of central carbon metabolism, where the number of carbons is shown for each compound denoted by a circle, excluding a cofactor (CoA, CoM, THF, or THMPT) that is replaced by an asterisk. The map contains carbon utilization pathways of glycolysis (map00010), pentose phosphate pathway (map00030), and citrate cycle (map00020), and six known carbon fixation pathways (map00710 and map00720) as well as some pathways of methane metabolism (map00680). The six carbon fixation pathways are: (1) reductive pentose phosphate cycle (Calvin cycle) in plants and cyanobacteria that perform oxygenic photosynthesis, (2) reductive citrate cycle in photosynthetic green sulfur bacteria and some chemolithoautotrophs, (3) 3-hydroxypropionate bi-cycle in photosynthetic green nonsulfur bacteria, two variants of 4-hydroxybutyrate pathways in Crenarchaeota called (4) hydroxypropionate-hydroxybutyrate cycle and (5) dicarboxylate-hydroxybutyrate cycle, and (6) reductive acetyl-CoA pathway in methanogenic bacteria.

Modules complete in this genome:
- Cysteine biosynthesis, serine => cysteine (M00021)
- Citrate cycle, first carbon oxidation, oxaloacetate => 2-oxoglutarate (M00010)
- Glyoxylate cycle (M00012)
- Glycolysis, core module involving three-carbon compounds (M00002)
- Pentose phosphate pathway (Pentose phosphate cycle) (M00004)
- PRPP biosynthesis, ribose-5P => PRPP (M00005)
- Pentose phosphate pathway, oxidative phase, glucose-6P => ribulose-5P (M00006)
- Glycolysis (Embden-Meyerhof pathway), glucose => pyruvate (M00001)
- Pentose phosphate pathway, non-oxidative phase, fructose-6P => ribose-5P (M00007)
- Glycine cleavage system (M00621)
- CAM (Crassulacean acid metabolism), dark (M00168)
- Pyruvate oxidation, pyruvate => acetyl-CoA (M00307)
- Reductive pentose phosphate cycle (Calvin cycle) (M00165)
